# Cardiolipin Biosynthesis CL(i-15:0/16:0/i-22:0/23:0) (SMP0316076)

Organism: Mus musculus
Category: Metabolite Pathway / Metabolic

## Description
Cardiolipin (CL) is an important component of the inner mitochondrial membrane where it constitutes about 20% of the total lipid composition. It is essential for the optimal function of numerous enzymes that are involved in mitochondrial energy metabolism (Wikipedia). Cardiolipin biosynthesis occurs mainly in the mitochondria, but there also exists an alternative synthesis route for CDP-diacylglycerol that takes place in the endoplasmic reticulum. This second route may supplement this pathway. All membrane-localized enzymes are coloured dark green in the image. First, dihydroxyacetone phosphate (or glycerone phosphate) from glycolysis is used by the cytosolic enzyme glycerol-3-phosphate dehydrogenase [NAD(+)] to synthesize sn-glycerol 3-phosphate. Second, the mitochondrial outer membrane enzyme glycerol-3-phosphate acyltransferase esterifies an acyl-group to the sn-1 position of sn-glycerol 3-phosphate to form 1-acyl-sn-glycerol 3-phosphate (lysophosphatidic acid or LPA). Third, the enzyme 1-acyl-sn-glycerol-3-phosphate acyltransferase converts LPA into phosphatidic acid (PA or 1,2-diacyl-sn-glycerol 3-phosphate) by esterifying an acyl-group to the sn-2 position of the glycerol backbone. PA is then transferred to the inner mitochondrial membrane to continue cardiolipin synthesis. Fourth, magnesium-dependent phosphatidate cytidylyltransferase catalyzes the conversion of PA into CDP-diacylglycerol. Fifth, CDP-diacylglycerol--glycerol-3-phosphate 3-phosphatidyltransferase synthesizes phosphatidylglycerophosphate (PGP). Sixth, phosphatidylglycerophosphatase and protein-tyrosine phosphatase dephosphorylates PGP to form phosphatidylglycerol (PG). Last, cardiolipin synthase catalyzes the synthesis of cardiolipin by transferring a phosphatidyl group from a second CDP-diacylglycerol to PG. It requires a divalent metal cation cofactor.

## References
PMID 3027100, PMID 3755721, PMID 3015943, PMID 1721057, PMID 16682971, PMID 16141072